Fatty acid biosynthesis in an organism or community that the file does not name
Subsystem of bin77.mdl (vicru93/Community-scale-metabolic-modelling-in-AD), a genome-scale metabolic model of an organism or community that the file does not name. It holds 34 reactions and 17 genes.
The model file names no subsystems; reactions are grouped by the subsystem or pathway that their identifiers have in BiGG, VMH, KEGG or MetaCyc, so a group may be only a fragment of its pathway.

1. biotin-carboxyl-carrier-protein:carbon-dioxide ligase (ADP-forming) (rxn06672_c0), EC 6.3.4.14
   ATP + H2CO3 + Holo-[carboxylase] => ADP + Phosphate + H+ + Carboxybiotin-carboxyl-carrier protein  (cytosol)
   Genes: bin77.fa_assembly.RAST.CDS.78

2. (3R)-3-Hydroxypalmitoyl-[acyl-carrier-protein]:NADP+ oxidoreductase (rxn05336_c0), EC 2.3.1.86, 1.1.1.100, 2.3.1.85
   NADP + R-3-hydroxypalmitoyl-acyl-carrierprotein- <=> NADPH + 3-oxohexadecanoyl-acp  (cytosol)
   Genes: (bin77.fa_assembly.RAST.CDS.1666 and bin77.fa_assembly.RAST.CDS.1666_mRNA) or bin77.fa_assembly.RAST.CDS.72

3. (3R)-3-Hydroxydodecanoyl-[acyl-carrier-protein]:NADP+ oxidoreductase (rxn05340_c0), EC 2.3.1.86, 1.1.1.100, 2.3.1.85
   NADP + D-3-Hydroxydodecanoyl-[acp] <=> NADPH + 3-oxododecanoyl-acp  (cytosol)
   Genes: (bin77.fa_assembly.RAST.CDS.1666 and bin77.fa_assembly.RAST.CDS.1666_mRNA) or bin77.fa_assembly.RAST.CDS.72

4. (3R)-3-Hydroxydecanoyl-[acyl-carrier-protein]:NADP+ oxidoreductase (rxn05338_c0), EC 2.3.1.86, 1.1.1.100, 2.3.1.85
   NADP + (R)-3-Hydroxydecanoyl-[acyl-carrier protein] <=> NADPH + H+ + 3-oxodecanoyl-acp  (cytosol)
   Genes: (bin77.fa_assembly.RAST.CDS.1666 and bin77.fa_assembly.RAST.CDS.1666_mRNA) or bin77.fa_assembly.RAST.CDS.72

5. (3R)-3-Hydroxyhexanoyl-[acyl-carrier-protein]:NADP+ oxidoreductase (rxn05337_c0), EC 2.3.1.86, 1.1.1.100, 2.3.1.85
   NADP + D-3-Hydroxyhexanoyl-[acp] <=> NADPH + 3-Oxohexanoyl-[acp]  (cytosol)
   Genes: (bin77.fa_assembly.RAST.CDS.1666 and bin77.fa_assembly.RAST.CDS.1666_mRNA) or bin77.fa_assembly.RAST.CDS.72

6. (3R)-3-Hydroxybutanoyl-[acyl-carrier protein]:NADP+ oxidoreductase (rxn05339_c0), EC 2.3.1.86, 1.1.1.100, 2.3.1.85
   NADP + (R)-3-Hydroxybutanoyl-[acyl-carrier protein] <=> NADPH + Acetoacetyl-ACP  (cytosol)
   Genes: (bin77.fa_assembly.RAST.CDS.1666 and bin77.fa_assembly.RAST.CDS.1666_mRNA) or bin77.fa_assembly.RAST.CDS.72

7. Palmitate:CoA ligase (AMP-forming) (rxn00947_c0), EC 6.2.1.3
   ATP + CoA + Palmitate => PPi + AMP + H+ + Palmitoyl-CoA  (cytosol)
   Genes: bin77.fa_assembly.RAST.CDS.1694 and bin77.fa_assembly.RAST.CDS.1694_mRNA

8. [Acyl-carrier-protein] acetyltransferase (rxn05458_c0)
   CoA + H+ + hexadecanoyl-acp <=> Palmitoyl-CoA + ACP  (cytosol)
   Genes: bin77.fa_assembly.RAST.CDS.71_mRNA and bin77.fa_assembly.RAST.CDS.71

9. Malonyl-CoA:[acyl-carrier-protein] S-malonyltransferase (rxn05465_c0), EC 2.3.1.86, 2.3.1.39, 2.3.1.85
   H+ + Malonyl-CoA + ACP <=> CoA + Malonyl-acyl-carrierprotein-  (cytosol)
   Genes: bin77.fa_assembly.RAST.CDS.71_mRNA and bin77.fa_assembly.RAST.CDS.71 and bin77.fa_assembly.RAST.CDS.73_mRNA and bin77.fa_assembly.RAST.CDS.73

10. butyryl-[acyl-carrier protein]:malonyl-[acyl-carrier-protein] C-acyltransferase (decarboxylating) (rxn05346_c0), EC 2.3.1.179, 2.3.1.180, 2.3.1.41, 2.3.1.86, 2.3.1.85
   Butyryl-ACP + Malonyl-acyl-carrierprotein- => CO2 + 3-Oxohexanoyl-[acp] + ACP  (cytosol)
   Genes: (bin77.fa_assembly.RAST.CDS.69 and bin77.fa_assembly.RAST.CDS.584_mRNA and bin77.fa_assembly.RAST.CDS.69_mRNA and bin77.fa_assembly.RAST.CDS.584) or (bin77.fa_assembly.RAST.CDS.74_mRNA and bin77.fa_assembly.RAST.CDS.74)

11. acetyl-CoA:[acyl-carrier-protein] S-acetyltransferase (rxn05349_c0), EC 2.3.1.179, 2.3.1.180, 2.3.1.86, 2.3.1.38, 2.3.1.85
   Acetyl-CoA + ACP <=> CoA + Acetyl-ACP  (cytosol)
   Genes: bin77.fa_assembly.RAST.CDS.73_mRNA and bin77.fa_assembly.RAST.CDS.73

12. Acyl-[acyl-carrier-protein]:malonyl-[acyl-carrier-protein] C-acyltransferase (decarboxylating) (rxn05347_c0), EC 2.3.1.179, 2.3.1.180, 2.3.1.41, 2.3.1.86, 2.3.1.85
   Malonyl-acyl-carrierprotein- + Acetyl-ACP => CO2 + Acetoacetyl-ACP + ACP  (cytosol)
   Genes: (bin77.fa_assembly.RAST.CDS.69 and bin77.fa_assembly.RAST.CDS.584_mRNA and bin77.fa_assembly.RAST.CDS.69_mRNA and bin77.fa_assembly.RAST.CDS.584) or (bin77.fa_assembly.RAST.CDS.74_mRNA and bin77.fa_assembly.RAST.CDS.74)

13. hexanoyl-[acyl-carrier protein]:malonyl-[acyl-carrier-protein] C-acyltransferase (decarboxylating) (rxn05350_c0), EC 2.3.1.179, 2.3.1.180, 2.3.1.41, 2.3.1.86, 2.3.1.85
   H+ + Hexanoyl-ACP + Malonyl-acyl-carrierprotein- => CO2 + 3-oxooctanoyl-acp + ACP  (cytosol)
   Genes: (bin77.fa_assembly.RAST.CDS.69 and bin77.fa_assembly.RAST.CDS.584_mRNA and bin77.fa_assembly.RAST.CDS.69_mRNA and bin77.fa_assembly.RAST.CDS.584) or (bin77.fa_assembly.RAST.CDS.74_mRNA and bin77.fa_assembly.RAST.CDS.74)

14. (3R)-3-Hydroxyoctanoyl-[acyl-carrier-protein]:NADP+ oxidoreductase (rxn05341_c0), EC 2.3.1.86, 1.1.1.100, 2.3.1.85
   NADP + (R)-3-Hydroxyoctanoyl-[acyl-carrier protein] <=> NADPH + H+ + 3-oxooctanoyl-acp  (cytosol)
   Genes: (bin77.fa_assembly.RAST.CDS.1666 and bin77.fa_assembly.RAST.CDS.1666_mRNA) or bin77.fa_assembly.RAST.CDS.72

15. FabH (rxn08766_c0), EC 2.3.1.180
   Acetyl-CoA + Malonyl-acyl-carrierprotein- => CoA + CO2 + Acetoacetyl-ACP  (cytosol)
   Genes: bin77.fa_assembly.RAST.CDS.69 and bin77.fa_assembly.RAST.CDS.584

16. Decanoyl-[acyl-carrier protein]:malonyl-[acyl-carrier-protein] C-acyltransferase (decarboxylating) (rxn05348_c0), EC 2.3.1.179, 2.3.1.180, 2.3.1.41, 2.3.1.86, 2.3.1.85
   Decanoyl-ACP + Malonyl-acyl-carrierprotein- => CO2 + 3-oxododecanoyl-acp + ACP  (cytosol)
   Genes: (bin77.fa_assembly.RAST.CDS.69 and bin77.fa_assembly.RAST.CDS.584_mRNA and bin77.fa_assembly.RAST.CDS.69_mRNA and bin77.fa_assembly.RAST.CDS.584) or (bin77.fa_assembly.RAST.CDS.74_mRNA and bin77.fa_assembly.RAST.CDS.74)

17. dodecanoyl-[acyl-carrier-protein]:malonyl-[acyl-carrier-protein] C-acyltransferase (decarboxylating) (rxn05345_c0), EC 2.3.1.179, 2.3.1.180, 2.3.1.41, 2.3.1.86, 2.3.1.85
   Dodecanoyl-ACP + Malonyl-acyl-carrierprotein- => CO2 + 3-oxotetradecanoyl-acp + ACP  (cytosol)
   Genes: (bin77.fa_assembly.RAST.CDS.69 and bin77.fa_assembly.RAST.CDS.584_mRNA and bin77.fa_assembly.RAST.CDS.69_mRNA and bin77.fa_assembly.RAST.CDS.584) or (bin77.fa_assembly.RAST.CDS.74_mRNA and bin77.fa_assembly.RAST.CDS.74)

18. (3R)-3-Hydroxytetradecanoyl-[acyl-carrier-protein]:NADP+ oxidoreductase (rxn05342_c0), EC 2.3.1.86, 1.1.1.100, 2.3.1.85
   NADP + HMA <=> NADPH + 3-oxotetradecanoyl-acp  (cytosol)
   Genes: (bin77.fa_assembly.RAST.CDS.1666 and bin77.fa_assembly.RAST.CDS.1666_mRNA) or bin77.fa_assembly.RAST.CDS.72

19. Tetradecanoyl-[acyl-carrier protein]:malonyl-[acyl-carrier-protein] C-acyltransferase (decarboxylating) (rxn05344_c0), EC 2.3.1.179, 2.3.1.180, 2.3.1.41, 2.3.1.86, 2.3.1.85
   Myristoyl-ACP + Malonyl-acyl-carrierprotein- => CO2 + 3-oxohexadecanoyl-acp + ACP  (cytosol)
   Genes: (bin77.fa_assembly.RAST.CDS.69 and bin77.fa_assembly.RAST.CDS.584_mRNA and bin77.fa_assembly.RAST.CDS.69_mRNA and bin77.fa_assembly.RAST.CDS.584) or (bin77.fa_assembly.RAST.CDS.74_mRNA and bin77.fa_assembly.RAST.CDS.74)

20. Octanoyl-[acyl-carrier protein]:malonyl-[acyl-carrier-protein] C-acyltransferase (decarboxylating) (rxn05343_c0), EC 2.3.1.179, 2.3.1.180, 2.3.1.41, 2.3.1.86, 2.3.1.85
   Octanoyl-ACP + Malonyl-acyl-carrierprotein- => CO2 + 3-oxodecanoyl-acp + ACP  (cytosol)
   Genes: (bin77.fa_assembly.RAST.CDS.69 and bin77.fa_assembly.RAST.CDS.584_mRNA and bin77.fa_assembly.RAST.CDS.69_mRNA and bin77.fa_assembly.RAST.CDS.584) or (bin77.fa_assembly.RAST.CDS.74_mRNA and bin77.fa_assembly.RAST.CDS.74)

21. fatty-acyl-ACP synthase (n-C18:0ACP), mitochondrial (rxn09428_c0)
   2 NADPH + 2 H+ + Malonyl-acyl-carrierprotein- + Palmitoyl-ACP => H2O + 2 NADP + CO2 + ACP + Octadecanoyl-ACP  (cytosol)

22. Hexadecanoyl-[acyl-carrier protein]:malonyl-CoA C-acyltransferase(decarboxylating, oxoacyl- and enoyl-reducing) (rxn05328_c0), EC 1.3.1.9, 2.3.1.86
   NADH + H+ + (2E)-Hexadecenoyl-[acp] => NAD + hexadecanoyl-acp  (cytosol)
   Genes: bin77.fa_assembly.RAST.CDS.70

23. Tetradecanoyl-[acyl-carrier protein]:malonyl-CoA C-acyltransferase(decarboxylating, oxoacyl- and enoyl-reducing) (rxn05323_c0), EC 1.3.1.9, 2.3.1.86
   NADH + 2 H+ + (2E)-Tetradecenoyl-[acp] => NAD + Myristoyl-ACP  (cytosol)
   Genes: bin77.fa_assembly.RAST.CDS.70

24. (3R)-3-Hydroxybutanoyl-[acyl-carrier-protein] hydro-lyase (rxn05334_c0), EC 4.2.1.58, 2.3.1.86, 4.2.1.59, 4.2.1.61, 2.3.1.85
   (R)-3-Hydroxyoctanoyl-[acyl-carrier protein] => H2O + (2E)-Octenoyl-[acp]  (cytosol)

25. Octanoyl-[acyl-carrier protein]:malonyl-CoA C-acyltransferase(decarboxylating, oxoacyl- and enoyl-reducing) (rxn05325_c0), EC 1.3.1.9, 2.3.1.86
   NADH + H+ + (2E)-Octenoyl-[acp] => NAD + Octanoyl-ACP  (cytosol)
   Genes: bin77.fa_assembly.RAST.CDS.70

26. (3R)-3-Hydroxybutanoyl-[acyl-carrier-protein] hydro-lyase (rxn05329_c0), EC 4.2.1.58
   (R)-3-Hydroxybutanoyl-[acyl-carrier protein] => H2O + But-2-enoyl-[acyl-carrier protein]  (cytosol)

27. Butyryl-[acyl-carrier protein]:malonyl-CoA C-acyltransferase(decarboxylating, oxoacyl- and enoyl-reducing) (rxn05322_c0), EC 1.3.1.9, 2.3.1.86
   NADH + 2 H+ + But-2-enoyl-[acyl-carrier protein] => NAD + Butyryl-ACP  (cytosol)
   Genes: bin77.fa_assembly.RAST.CDS.70

28. (3R)-3-Hydroxybutanoyl-[acyl-carrier-protein] hydro-lyase (rxn05330_c0), EC 2.3.1.86, 4.2.1.58, 4.2.1.59, 2.3.1.85
   D-3-Hydroxyhexanoyl-[acp] => H2O + (2E)-Hexenoyl-[acp]  (cytosol)

29. Hexanoyl-[acyl-carrier protein]:malonyl-CoA C-acyltransferase(decarboxylating, oxoacyl- and enoyl-reducing) (rxn05326_c0), EC 1.3.1.9, 2.3.1.86
   NADH + H+ + (2E)-Hexenoyl-[acp] => NAD + Hexanoyl-ACP  (cytosol)
   Genes: bin77.fa_assembly.RAST.CDS.70

30. (3R)-3-Hydroxybutanoyl-[acyl-carrier-protein] hydro-lyase (rxn05331_c0), EC 4.2.1.58, 4.2.1.60, 2.3.1.86, 4.2.1.59, 4.2.1.61, 2.3.1.85
   D-3-Hydroxydodecanoyl-[acp] => H2O + (2E)-Dodecenoyl-[acp]  (cytosol)

31. Dodecanoyl-[acyl-carrier protein]:malonyl-CoA C-acyltransferase(decarboxylating, oxoacyl- and enoyl-reducing) (rxn05324_c0), EC 1.3.1.9, 2.3.1.86
   NADH + 2 H+ + (2E)-Dodecenoyl-[acp] => NAD + Dodecanoyl-ACP  (cytosol)
   Genes: bin77.fa_assembly.RAST.CDS.70

32. Acetyl-CoA:carbon-dioxide ligase (ADP-forming) (rxn00533_c0), EC 6.4.1.2
   ATP + Acetyl-CoA + H2CO3 => ADP + Phosphate + H+ + Malonyl-CoA  (cytosol)

33. (3R)-3-Hydroxybutanoyl-[acyl-carrier-protein] hydro-lyase (rxn05333_c0), EC 4.2.1.58, 4.2.1.60, 2.3.1.86, 4.2.1.61, 2.3.1.85
   (R)-3-Hydroxydecanoyl-[acyl-carrier protein] => H2O + H+ + (2E)-Decenoyl-[acp]  (cytosol)

34. Decanoyl-[acyl-carrier protein]:malonyl-CoA C-acyltransferase(decarboxylating, oxoacyl- and enoyl-reducing) (rxn05327_c0), EC 1.3.1.9, 2.3.1.86
   NADH + 2 H+ + (2E)-Decenoyl-[acp] => NAD + Decanoyl-ACP  (cytosol)
   Genes: bin77.fa_assembly.RAST.CDS.70

Genes: bin77.fa_assembly.RAST.CDS.69, bin77.fa_assembly.RAST.CDS.584_mRNA, bin77.fa_assembly.RAST.CDS.69_mRNA, bin77.fa_assembly.RAST.CDS.584, bin77.fa_assembly.RAST.CDS.74_mRNA, bin77.fa_assembly.RAST.CDS.74, bin77.fa_assembly.RAST.CDS.78, bin77.fa_assembly.RAST.CDS.70, bin77.fa_assembly.RAST.CDS.71_mRNA, bin77.fa_assembly.RAST.CDS.71, bin77.fa_assembly.RAST.CDS.1666, bin77.fa_assembly.RAST.CDS.1666_mRNA, bin77.fa_assembly.RAST.CDS.72, bin77.fa_assembly.RAST.CDS.73_mRNA, bin77.fa_assembly.RAST.CDS.73, bin77.fa_assembly.RAST.CDS.1694, bin77.fa_assembly.RAST.CDS.1694_mRNA